Fatty acid oxidation in Escherichia coli KTE62
Subsystem of AGORA2 Escherichia coli KTE62, a genome-scale metabolic model of Escherichia coli KTE62, version 2.01. It holds 21 reactions and 22 genes.

1. acetyl-CoA C-acyltransferase (butanoyl-CoA) (r), EC 2.3.1.16
   Acetyl-CoA + Butanoyl-CoA <-> 3-Oxohexanoyl-CoA + CoA  (cytosol)
   Genes: (A1SW_RS00230 or A1SW_RS09095 or WP_000531977.1 or WP_000438747.1) or (A1SW_RS09095 or A1SW_RS09655 or A1SW_RS00230 or A1SW_RS05635 or WP_000656017.1 or WP_000786536.1)

2. acetyl-CoA C-acyltransferase (hexanoyl-CoA) (r), EC 2.3.1.16
   Acetyl-CoA + Hexanoyl-CoA (n-C6:0CoA) <-> 3-Oxooctanoyl-CoA + CoA  (cytosol)
   Genes: A1SW_RS09095 or WP_000531977.1 or WP_000438747.1 or A1SW_RS00230

3. acetyl-CoA C-acyltransferase (octanoyl-CoA) (r), EC 2.3.1.16
   Acetyl-CoA + Octanoyl-CoA (n-C8:0CoA) <-> 3-Oxodecanoyl-CoA + CoA  (cytosol)
   Genes: A1SW_RS00230 or A1SW_RS09095 or WP_000438747.1 or WP_000531977.1

4. acetyl-CoA C-acyltransferase (decanoyl-CoA) (r), EC 2.3.1.16
   Acetyl-CoA + Decanoyl-CoA (n-C10:0CoA) <-> 3-Oxododecanoyl-CoA + CoA  (cytosol)
   Genes: A1SW_RS09095 or WP_000531977.1 or WP_000438747.1 or A1SW_RS00230

5. acetyl-CoA C-acyltransferase (dodecanoyl-CoA) (r), EC 2.3.1.16
   Acetyl-CoA + Dodecanoyl-CoA (n-C12:0CoA) <-> 3-Oxotetradecanoyl-CoA + CoA  (cytosol)
   Genes: A1SW_RS00230 or WP_000531977.1 or WP_000438747.1 or A1SW_RS09095

6. acetyl-CoA C-acyltransferase (tetradecanoyl-CoA) (r), EC 2.3.1.16
   Acetyl-CoA + Tetradecanoyl-CoA (n-C14:0CoA) <-> 3-oxopalmitoyl-CoA(4-) + CoA  (cytosol)
   Genes: A1SW_RS09095 or WP_000438747.1 or WP_000531977.1 or A1SW_RS00230

7. O-Acylcarnitine acylhydrolase
   H2O + O-Acylcarnitine <-> R total + L-Carnitine + H+  (cytosol)
   Genes: WP_000815414.1 or A1SW_RS17265

8. crotonobetainyl-CoA: carnitine CoA transferase, EC 2.8.3.21
   L-Carnitine + crotonobetainyl-CoA <-> L-Carnitinyl-CoA + crotonobetaine  (cytosol)
   Genes: A1SW_RS20845

9. Butyrobetainyl-CoA conversion to crotonobetainyl-CoA
   gamma-butyrobetainyl-CoA + NAD+ <-> crotonobetainyl-CoA + H+ + NADH  (cytosol)

10. Acylcoa Hydrolase, Cis, Cis-11, 14-Eicosadienoyl Coenzyme A
   cis,cis-11,14-eicosadienoyl-CoA + H2O -> CoA + Cis,Cis-11,14-Eicosadienoic Acid + H+  (cytosol)
   Genes: A1SW_RS19275 or A1SW_RS10005

11. (13Z,16Z)-Docosadi-13,16-enoyl-CoA hydrolase
   (13Z,16Z)-Docosadi-13,16-enoyl-CoA + H2O <-> CoA + 13,16-Docosadienoic acid + 2 H+  (cytosol)
   Genes: A1SW_RS19275 or A1SW_RS10005

12. fatty-acyl-ACP hydrolase, EC 3.1.2.21
   H2O + Octanoyl-ACP (n-C8:0ACP) -> acyl carrier protein + H+ + octanoate (n-C8:0)  (cytosol)
   Genes: A1SW_RS10005 or A1SW_RS19275

13. Acetyl Coenzyme A Acp Transacylase, EC 2.3.1.38
   acyl carrier protein + Acetyl-CoA <-> Acetyl-ACP + CoA  (cytosol)
   Genes: A1SW_RS15780 and A1SW_RS15760

14. fatty-acyl-ACP hydrolase
   Decanoyl-ACP (n-C10:0ACP) + H2O <-> acyl carrier protein + caprate + H+  (cytosol)
   Genes: A1SW_RS19275 or A1SW_RS10005

15. Malonyl Coenzyme A-Acp Transacylase, EC 2.3.1.85
   acyl carrier protein + Malonyl-CoA <-> CoA + Malonyl-[acyl-carrier protein]  (cytosol)
   Genes: A1SW_RS15775

16. (3S)-3-Hydroxyacyl-CoA:NAD+ oxidoreductase
   (S)-3-Hydroxyacyl-CoA + NAD+ <-> 3-Oxoacyl-CoA + H+ + NADH  (cytosol)
   Genes: A1SW_RS09100 or A1SW_RS00225

17. Palmitoyl Coenzyme A Hydrolase, EC 3.1.2.2
   clupanodonyl CoA + H2O -> clupanodonic acid + CoA + H+  (cytosol)
   Genes: A1SW_RS19275 or A1SW_RS10005

18. Palmitoyl Coenzyme A Hydrolase, EC 3.1.2.2
   11Z,14Z,17Z-Eicosatrienoyl Coenzyme A + H2O -> 11,14,17-Eicosatrienoic acid + CoA + H+  (cytosol)
   Genes: A1SW_RS10005 or A1SW_RS19275

19. Palmitoyl Coenzyme A Hydrolase, EC 3.1.2.2
   adrenyl coenzyme A + H2O -> adrenic acid + CoA + H+  (cytosol)
   Genes: A1SW_RS10005 or A1SW_RS19275

20. Palmitoyl-CoA:retinol O-acyltransferase
   O2 + Palmitoyl-CoA (n-C16:0CoA) + All-trans-Retinol -> Retinyl Palmitate + CoA + H2O  (cytosol)
   Genes: WP_000584522.1 or A1SW_RS09310 or WP_000086709.1

21. (5-Glutamyl)-Peptide:Amino-Acid 5-Glutamyltransferase Arachidonic Acid Metabolism, EC 3.4.19.14
   H2O + leukotriene C4(2-) <-> L-glutamate + Leukotriene D4  (cytosol)
   Genes: WP_000513798.1

Genes: A1SW_RS00230, A1SW_RS09095, WP_000531977.1, WP_000438747.1, A1SW_RS09655, A1SW_RS05635, WP_000656017.1, WP_000786536.1, WP_000815414.1, A1SW_RS17265, A1SW_RS15780, A1SW_RS15760, A1SW_RS19275, A1SW_RS10005, A1SW_RS20845, A1SW_RS09100, A1SW_RS00225, A1SW_RS15775, WP_000584522.1, A1SW_RS09310, WP_000086709.1, WP_000513798.1